A KEGG organism pathway
Organism: Verticillium dahliae (Eukaryotes > Fungi > Ascomycetes > Sordariomycetes) (part 2 of 2)
Genes are placed on KEGG's reference pathway by orthology. The organism may not use every step.

Further reactions:
L-Glutamate <=> 4-Aminobutanoate. L-Glutamate <=> 4-Aminobutanoate + CO2 (R00261, EC 4.1.1.15). Catalysed by glutamate decarboxylase: VDAG_01819, VDAG_02259, VDAG_08189.
4-Aminobutanoate <=> Succinate semialdehyde. 4-Aminobutanoate + 2-Oxoglutarate <=> Succinate semialdehyde + L-Glutamate (R01648, EC 2.6.1.19). Catalysed by 4-aminobutyrate aminotransferase / (S)-3-amino-2-methylpropionate transaminase: VDAG_04571, VDAG_06397.
L-Glutamate <=> L-Glutamyl-tRNA(Glu). tRNA(Glu) + L-Glutamate + ATP <=> L-Glutamyl-tRNA(Glu) + Diphosphate + AMP (R05578, EC 6.1.1.17). Catalysed by glutamyl-tRNA synthetase: VDAG_05026, VDAG_05696.
(S)-4-Amino-5-oxopentanoate <=> 5-Aminolevulinate. 5-Aminolevulinate <=> (S)-4-Amino-5-oxopentanoate (R02272, EC 5.4.3.8). Catalysed by glutamate-1-semialdehyde 2,1-aminomutase: VDAG_05446.
5-Aminolevulinate <=> Porphobilinogen. 2 5-Aminolevulinate <=> Porphobilinogen + 2 H2O (R00036, EC 4.2.1.24). Catalysed by porphobilinogen synthase: VDAG_08605.
Porphobilinogen <=> Hydroxymethylbilane. 4 Porphobilinogen + H2O <=> Hydroxymethylbilane + 4 Ammonia (R00084, EC 2.5.1.61). Catalysed by hydroxymethylbilane synthase: VDAG_05062.
Hydroxymethylbilane <=> Uroporphyrinogen III. Hydroxymethylbilane <=> Uroporphyrinogen III + H2O (R03165, EC 4.2.1.75). Catalysed by uroporphyrinogen-III synthase: VDAG_09445.
Uroporphyrinogen III <=> Precorrin 2. 2 S-Adenosyl-L-methionine + Uroporphyrinogen III <=> 2 S-Adenosyl-L-homocysteine + Precorrin 2 (R03194, EC 2.1.1.107). Catalysed by uroporphyrin-III C-methyltransferase: VDAG_02810.
Precorrin 2 <=> Sirohydrochlorin. Precorrin 2 + NAD+ <=> Sirohydrochlorin + NADH + H+ (R03947, EC 1.3.1.76). Catalysed by precorrin-2 dehydrogenase / sirohydrochlorin ferrochelatase: VDAG_08219.
Isocitrate <=> Glyoxylate. Isocitrate <=> Succinate + Glyoxylate (R00479, EC 4.1.3.1). Catalysed by isocitrate/methylisocitrate lyase: VDAG_02768.
Isocitrate <=> 2-Oxoglutarate. Isocitrate + NAD+ <=> 2-Oxoglutarate + CO2 + NADH + H+ (R00709, EC 1.1.1.41). Catalysed by isocitrate dehydrogenase (NAD+): VDAG_00455, VDAG_02872.
3-Phospho-D-glycerate <=> 3-Phosphonooxypyruvate. 3-Phospho-D-glycerate + NAD+ <=> 3-Phosphonooxypyruvate + NADH + H+ (R01513, EC 1.1.1.95). Catalysed by D-3-phosphoglycerate dehydrogenase / 2-oxoglutarate reductase: VDAG_01596, VDAG_08304.
D-Fructose 6-phosphate <=> D-Erythrose 4-phosphate. D-Fructose 6-phosphate + Orthophosphate <=> Acetyl phosphate + D-Erythrose 4-phosphate + H2O (R00761, EC 4.1.2.22). Catalysed by xylulose-5-phosphate/fructose-6-phosphate phosphoketolase: VDAG_02257, VDAG_03662.
D-Ribose 5-phosphate <=> 5-Phospho-alpha-D-ribose 1-diphosphate. ATP + D-Ribose 5-phosphate <=> AMP + 5-Phospho-alpha-D-ribose 1-diphosphate (R01049, EC 2.7.6.1). Catalysed by ribose-phosphate pyrophosphokinase: VDAG_02939, VDAG_08430, VDAG_08878, VDAG_10128.
L-Pipecolate <=> (S)-2,3,4,5-Tetrahydropyridine-2-carboxylate. L-Pipecolate + Oxygen <=> (S)-2,3,4,5-Tetrahydropyridine-2-carboxylate + Hydrogen peroxide (R02204, EC 1.5.3.7). Catalysed by sarcosine oxidase / L-pipecolate oxidase: VDAG_01565, VDAG_01611, VDAG_08214.
Hydrogen sulfide + O-Acetyl-L-serine <=> Acetate + L-Cysteine. O-Acetyl-L-serine + Hydrogen sulfide <=> L-Cysteine + Acetate (R00897, EC 2.5.1.47). Catalysed by cysteine synthase: VDAG_00935, VDAG_03754; O-acetylhomoserine/O-acetylserine sulfhydrylase: VDAG_03939, VDAG_09297.
L-Serine <=> 5,10-Methylenetetrahydromethanopterin. L-Serine + 5,6,7,8-Tetrahydromethanopterin <=> 5,10-Methylenetetrahydromethanopterin + Glycine + H2O (R09099, EC 2.1.2.1). Catalysed by glycine hydroxymethyltransferase: VDAG_00824, VDAG_06689.
2-Phospho-D-glycerate <=> 3-Phospho-D-glycerate (R01518, EC 5.4.2.12). Catalysed by 2,3-bisphosphoglycerate-independent phosphoglycerate mutase: VDAG_00855.
alpha-D-Glucose 6-phosphate <=> beta-D-Fructose 6-phosphate (R02740, EC 5.3.1.9). Catalysed by glucose-6-phosphate isomerase: VDAG_00775.
Homogentisate <=> 4-Maleylacetoacetate. Homogentisate + Oxygen <=> 4-Maleylacetoacetate (R02519, EC 1.13.11.5). Catalysed by homogentisate 1,2-dioxygenase: VDAG_06721, VDAG_07316, VDAG_07414, VDAG_08144.
4-Maleylacetoacetate <=> 4-Fumarylacetoacetate (R03181, EC 5.2.1.2). Catalysed by maleylacetoacetate isomerase: VDAG_02056.
2,5-Dihydroxybenzoate <=> Maleylpyruvate. 2,5-Dihydroxybenzoate + Oxygen <=> Maleylpyruvate (R02656, EC 1.13.11.4). Catalysed by gentisate 1,2-dioxygenase: VDAG_09609.
3-Fumarylpyruvate <=> Fumarate + Pyruvate. 3-Fumarylpyruvate + H2O <=> Fumarate + Pyruvate (R01085, EC 3.7.1.5). Catalysed by acylpyruvate hydrolase: VDAG_04106.
Benzoate <=> 4-Hydroxybenzoate. Benzoate + [Reduced NADPH---hemoprotein reductase] + Oxygen <=> 4-Hydroxybenzoate + [Oxidized NADPH---hemoprotein reductase] + H2O (R01295, EC 1.14.14.92). Catalysed by benzoate 4-monooxygenase: VDAG_07887.
Formate <=> CO2. Formate + NAD+ <=> H+ + CO2 + NADH (R00519, EC 1.17.1.9). Catalysed by formate dehydrogenase: VDAG_01315.
Formaldehyde <=> S-(Hydroxymethyl)glutathione. Glutathione + Formaldehyde <=> S-(Hydroxymethyl)glutathione (R06982, EC 4.4.1.22). Catalysed by S-(hydroxymethyl)glutathione synthase: VDAG_07855.
S-(Hydroxymethyl)glutathione <=> S-Formylglutathione. S-(Hydroxymethyl)glutathione + NAD+ <=> S-Formylglutathione + NADH + H+ (R06983, EC 1.1.1.284). Catalysed by S-(hydroxymethyl)glutathione dehydrogenase / alcohol dehydrogenase: VDAG_00207.
S-Formylglutathione <=> Formate. S-Formylglutathione + H2O <=> Formate + Glutathione (R00527, EC 3.1.2.12). Catalysed by S-formylglutathione hydrolase: VDAG_06452.
5-Methyltetrahydrofolate <=> 5,10-Methylenetetrahydrofolate. 5-Methyltetrahydrofolate + NADP+ <=> 5,10-Methylenetetrahydrofolate + NADPH + H+ (R01224, EC 1.5.1.53). Catalysed by methylenetetrahydrofolate reductase (NADPH): VDAG_00463, VDAG_08410.
D-Gluconic acid <=> 6-Phospho-D-gluconate. ATP + D-Gluconic acid <=> ADP + 6-Phospho-D-gluconate (R01737, EC 2.7.1.12). Catalysed by gluconokinase: VDAG_04362.
2-Dehydro-3-deoxy-D-gluconate <=> (4S)-4,6-Dihydroxy-2,5-dioxohexanoate. 2-Dehydro-3-deoxy-D-gluconate + NAD+ <=> (4S)-4,6-Dihydroxy-2,5-dioxohexanoate + NADH + H+ (R01542, EC 1.1.1.127). Catalysed by 2-dehydro-3-deoxy-D-gluconate 5-dehydrogenase: VDAG_04953.
Xanthine <=> Urate. Xanthine + NAD+ + H2O <=> Urate + NADH + H+ (R02103, EC 1.17.1.4). Catalysed by xanthine dehydrogenase/oxidase: VDAG_07735.
Urate <=> 5-Hydroxyisourate. Urate + Oxygen + H2O <=> 5-Hydroxyisourate + Hydrogen peroxide (R02106, EC 1.7.3.3). Catalysed by urate oxidase: VDAG_05692.
5-Hydroxyisourate <=> 5-Hydroxy-2-oxo-4-ureido-2,5-dihydro-1H-imidazole-5-carboxylate. 5-Hydroxyisourate + H2O <=> 5-Hydroxy-2-oxo-4-ureido-2,5-dihydro-1H-imidazole-5-carboxylate (R06601, EC 3.5.2.17). Catalysed by 5-hydroxyisourate hydrolase: VDAG_00031.
(S)-Allantoin <=> Allantoate. (S)-Allantoin + H2O <=> Allantoate (R02425, EC 3.5.2.5). Catalysed by allantoinase: VDAG_02195.
Allantoate <=> (S)-Ureidoglycolate + Urea. Allantoate + H2O <=> (S)-Ureidoglycolate + Urea (R02422, EC 3.5.3.4). Catalysed by allantoicase: VDAG_03910.
Urea <=> HCO3- + Ammonia. Urea + 2 H2O <=> HCO3- + 2 Ammonia (R13420, EC 3.5.1.5). Catalysed by urease: VDAG_00927.
Ammonia <=> L-Glutamine. ATP + L-Glutamate + Ammonia <=> ADP + Orthophosphate + L-Glutamine (R00253, EC 6.3.1.2). Catalysed by glutamine synthetase: VDAG_00089, VDAG_02766, VDAG_05884.
1,3,7-Trimethyluric acid <=> 3,6,8-Trimethylallantoin. 1,3,7-Trimethyluric acid + Oxygen + 2 H2O <=> 3,6,8-Trimethylallantoin + CO2 + Hydrogen peroxide (R07981, EC 1.7.3.3). Catalysed by urate oxidase: VDAG_05692.
Acrylic acid <=> Acrylamide. Acrylic acid + Ammonia <=> Acrylamide + H2O (R05551, EC 3.5.1.4). Catalysed by amidase: VDAG_02553, VDAG_03891, VDAG_07646, VDAG_08737, VDAG_09707.
Sulfate <=> Adenylyl sulfate. ADP + Sulfate <=> Orthophosphate + Adenylyl sulfate (R00530, EC 2.7.7.5). Catalysed by sulfate adenylyltransferase (ADP) / ATP adenylyltransferase: VDAG_09747.
3'-Phosphoadenylyl sulfate <=> Adenylyl sulfate. 3'-Phosphoadenylyl sulfate + H2O <=> Adenylyl sulfate + Orthophosphate (R00508, EC 3.1.3.7). Catalysed by 3'(2'), 5'-bisphosphate nucleotidase: VDAG_07574.
Sulfite <=> Sulfate. Sulfite + Oxygen + H2O <=> Sulfate + Hydrogen peroxide (R00533, EC 1.8.3.1). Catalysed by sulfite oxidase: VDAG_06744, VDAG_10513.
O-Succinyl-L-homoserine + Hydrogen sulfide <=> L-Homocysteine + Succinate (R01288, EC 2.5.1.48). Catalysed by cystathionine gamma-synthase: VDAG_04090, VDAG_09420.
Hydrogen sulfide <=> S-Sulfanylglutathione. Hydrogen sulfide + Glutathione + Quinone <=> S-Sulfanylglutathione + Hydroquinone (R11929, EC 1.8.5.8). Catalysed by eukaryotic sulfide quinone oxidoreductase: VDAG_03703.
Methanol <=> Formaldehyde. Methanol + Oxygen <=> Formaldehyde + Hydrogen peroxide (R00608, EC 1.1.3.13). Catalysed by alcohol oxidase: VDAG_04784, VDAG_09583.
Thiosulfate <=> Sulfite. Thiosulfate + Cyanide ion <=> Sulfite + Thiocyanate (R01931, EC 2.8.1.1). Catalysed by thiosulfate/3-mercaptopyruvate sulfurtransferase: VDAG_06046.
D-Glucose 1-phosphate <=> UDP-glucose. UTP + D-Glucose 1-phosphate <=> Diphosphate + UDP-glucose (R00289, EC 2.7.7.9). Catalysed by UTP--glucose-1-phosphate uridylyltransferase: VDAG_03025.
UDP-glucose <=> UDP-glucuronate. UDP-glucose + H2O + 2 NAD+ <=> UDP-glucuronate + 2 NADH + 2 H+ (R00286, EC 1.1.1.22). Catalysed by UDPglucose 6-dehydrogenase: VDAG_02126.
O-Phospho-L-serine <=> L-Serine. O-Phospho-L-serine + H2O <=> L-Serine + Orthophosphate (R00582, EC 3.1.3.3). Catalysed by phosphoserine phosphatase: VDAG_05002.
(R)-Lactate <=> Pyruvate. (R)-Lactate + NAD+ <=> Pyruvate + NADH + H+ (R00704, EC 1.1.1.28). Catalysed by D-lactate dehydrogenase: VDAG_02848.
Ethanol <=> Acetaldehyde. Ethanol + NADP+ <=> Acetaldehyde + NADPH + H+ (R00746, EC 1.1.1.2). Catalysed by alcohol dehydrogenase (NADP+): VDAG_03397, VDAG_03874, VDAG_05646, VDAG_08959, VDAG_09741, VDAG_10046.
Ethanol <=> Acetaldehyde. Ethanol + NAD+ <=> Acetaldehyde + NADH + H+ (R00754, EC 1.1.1.1). Catalysed by S-(hydroxymethyl)glutathione dehydrogenase / alcohol dehydrogenase: VDAG_00207; alcohol dehydrogenase, propanol-preferring: VDAG_03969, VDAG_04693, VDAG_07507, VDAG_08102, VDAG_10528.
D-Fructose <=> D-Fructose 1-phosphate. ATP + D-Fructose <=> ADP + D-Fructose 1-phosphate (R00866, EC 2.7.1.3). Catalysed by ketohexokinase: VDAG_01448.
D-Fructose 1-phosphate <=> Glycerone phosphate. D-Fructose 1-phosphate <=> Glycerone phosphate + D-Glyceraldehyde (R02568, EC 4.1.2.13). Catalysed by fructose-bisphosphate aldolase, class II: VDAG_07429, VDAG_07560.
alpha-D-Glucose <=> beta-D-Glucose (R01602, EC 5.1.3.3). Catalysed by aldose 1-epimerase: VDAG_03992, VDAG_04763, VDAG_06934.
D-Glucono-1,5-lactone <=> D-Gluconic acid. D-Glucono-1,5-lactone + H2O <=> D-Gluconic acid (R01519, EC 3.1.1.17). Catalysed by gluconolactonase: VDAG_08282.
beta-D-Glucose <=> beta-D-Glucose 6-phosphate. ATP + beta-D-Glucose <=> ADP + beta-D-Glucose 6-phosphate (R01600, EC 2.7.1.1). Catalysed by hexokinase: VDAG_01913, VDAG_04087, VDAG_05572, VDAG_06161.
alpha-D-Glucose <=> alpha-D-Glucose 6-phosphate. ATP + alpha-D-Glucose <=> ADP + alpha-D-Glucose 6-phosphate (R01786, EC 2.7.1.1). Catalysed by hexokinase: VDAG_01913, VDAG_04087, VDAG_05572, VDAG_06161.
D-Glucose 1-phosphate <=> alpha-D-Glucose 6-phosphate (R00959, EC 5.4.2.2). Catalysed by phosphoglucomutase: VDAG_03328.
Benzoyl phosphate <=> Benzoate. Benzoyl phosphate + H2O <=> Benzoate + Orthophosphate (R01421, EC 3.6.1.7). Catalysed by acylphosphatase: VDAG_03245.
Pyridoxine <=> Pyridoxal. Pyridoxine + NADP+ <=> Pyridoxal + NADPH + H+ (R01708, EC 1.1.1.65). Catalysed by pyridoxine 4-dehydrogenase: VDAG_03228, VDAG_04222.
Pyridoxamine <=> Pyridoxal. Pyridoxamine + H2O + Oxygen <=> Pyridoxal + Ammonia + Hydrogen peroxide (R01710, EC 1.4.3.5). Catalysed by pyridoxamine 5'-phosphate oxidase: VDAG_00478, VDAG_08013.
Pyridoxine <=> Pyridoxal. Pyridoxine + Oxygen <=> Pyridoxal + Hydrogen peroxide (R01711, EC 1.4.3.5). Catalysed by pyridoxamine 5'-phosphate oxidase: VDAG_00478, VDAG_08013.
L-Homoserine <=> O-Phospho-L-homoserine. ATP + L-Homoserine <=> ADP + O-Phospho-L-homoserine (R01771, EC 2.7.1.39). Catalysed by homoserine kinase: VDAG_01850.
O-Phospho-L-homoserine <=> L-Threonine. O-Phospho-L-homoserine + H2O <=> L-Threonine + Orthophosphate (R01466, EC 4.2.3.1). Catalysed by threonine synthase: VDAG_01999.
L-Threonine <=> Glycine. L-Threonine <=> Glycine + Acetaldehyde (R00751, EC 4.1.2.48). Catalysed by threonine aldolase: VDAG_03037.
L-Homoserine <=> L-Aspartate 4-semialdehyde. L-Homoserine + NAD+ <=> L-Aspartate 4-semialdehyde + NADH + H+ (R01773, EC 1.1.1.3). Catalysed by homoserine dehydrogenase: VDAG_10103.
L-Homoserine <=> L-Aspartate 4-semialdehyde. L-Homoserine + NADP+ <=> L-Aspartate 4-semialdehyde + NADPH + H+ (R01775, EC 1.1.1.3). Catalysed by homoserine dehydrogenase: VDAG_10103.
L-Homoserine <=> O-Succinyl-L-homoserine. Succinyl-CoA + L-Homoserine <=> CoA + O-Succinyl-L-homoserine (R01777, EC 2.3.1.46). Catalysed by homoserine O-acetyltransferase/O-succinyltransferase: VDAG_00612.
Pectin <=> Pectate. Pectin + n H2O <=> n Methanol + Pectate (R02362, EC 3.1.1.11). Catalysed by pectinesterase: VDAG_05799, VDAG_07881.
Pectate <=> Digalacturonate. Pectate + H2O <=> Digalacturonate + Pectate (R02360, EC 3.2.1.15). Catalysed by polygalacturonase: VDAG_04977.
Digalacturonate <=> D-Galacturonate. Digalacturonate + H2O <=> 2 D-Galacturonate (R07413, EC 3.2.1.67). Catalysed by galacturan 1,4-alpha-galacturonidase: VDAG_00768, VDAG_01781, VDAG_02879, VDAG_03463, VDAG_05992, VDAG_07608, VDAG_08097, VDAG_08098.
Pectate <=> 4-(4-Deoxy-alpha-D-gluc-4-enuronosyl)-D-galacturonate. Pectate <=> 4-(4-Deoxy-alpha-D-gluc-4-enuronosyl)-D-galacturonate + Pectate (R02361, EC 4.2.2.2). Catalysed by pectate lyase: VDAG_02709, VDAG_05402, VDAG_07242, VDAG_07566; pectate lyase: VDAG_00063, VDAG_03354, VDAG_03551, VDAG_06155, VDAG_08685, VDAG_09536.
(S)-Lactate <=> Pyruvate. (S)-Lactate + NAD+ <=> Pyruvate + NADH + H+ (R00703, EC 1.1.1.27). Catalysed by L-lactate dehydrogenase: VDAG_02077.
L-Rhamnofuranose <=> L-Rhamnono-1,4-lactone. L-Rhamnofuranose + NAD+ <=> L-Rhamnono-1,4-lactone + NADH + H+ (R03942, EC 1.1.1.173). Catalysed by L-rhamnose 1-dehydrogenase: VDAG_06700.
L-Rhamnono-1,4-lactone <=> L-Rhamnonate. L-Rhamnono-1,4-lactone + H2O <=> L-Rhamnonate (R03772, EC 3.1.1.65). Catalysed by L-rhamnono-1,4-lactonase: VDAG_08684.
L-Rhamnonate <=> 2-Dehydro-3-deoxy-L-rhamnonate. L-Rhamnonate <=> 2-Dehydro-3-deoxy-L-rhamnonate + H2O (R03774, EC 4.2.1.90). Catalysed by L-rhamnonate dehydratase: VDAG_06701.
2-Dehydro-3-deoxy-L-rhamnonate <=> (S)-Lactaldehyde. 2-Dehydro-3-deoxy-L-rhamnonate <=> (S)-Lactaldehyde + Pyruvate (R02261, EC 4.1.2.53). Catalysed by 2-keto-3-deoxy-L-rhamnonate aldolase: VDAG_00197, VDAG_09650.
3-Hydroxyphenylacetate <=> Homogentisate. 3-Hydroxyphenylacetate + Oxygen + NADPH + H+ <=> Homogentisate + NADP+ + H2O (R02517, EC 1.14.13.63). Catalysed by 3-hydroxyphenylacetate 6-hydroxylase: VDAG_07313.
epsilon-Caprolactone <=> 6-Hydroxyhexanoic acid. epsilon-Caprolactone + H2O <=> 6-Hydroxyhexanoic acid (R03751, EC 3.1.1.17). Catalysed by gluconolactonase: VDAG_08282.
6-Hydroxyhexanoic acid <=> Adipate semialdehyde. 6-Hydroxyhexanoic acid + NADP+ <=> Adipate semialdehyde + NADPH + H+ (R05231, EC 1.1.1.2). Catalysed by alcohol dehydrogenase (NADP+): VDAG_03397, VDAG_03874, VDAG_05646, VDAG_08959, VDAG_09741, VDAG_10046.
2-Carboxy-2,5-dihydro-5-oxofuran-2-acetate <=> 3-Carboxy-cis,cis-muconate (R03307, EC 5.5.1.2). Catalysed by 3-carboxy-cis,cis-muconate cycloisomerase: VDAG_08143.
3-Hydroxy-3-(4-methylpent-3-en-1-yl)glutaryl-CoA <=> 7-Methyl-3-oxo-6-octenoyl-CoA. 3-Hydroxy-3-(4-methylpent-3-en-1-yl)glutaryl-CoA <=> 7-Methyl-3-oxo-6-octenoyl-CoA + Acetate (R08090, EC 4.1.3.4). Catalysed by hydroxymethylglutaryl-CoA lyase: VDAG_01989.
O-Phospho-L-serine <=> 3-Phosphonooxypyruvate. O-Phospho-L-serine + 2-Oxoglutarate <=> 3-Phosphonooxypyruvate + L-Glutamate (R04173, EC 2.6.1.52). Catalysed by phosphoserine aminotransferase: VDAG_08382.
Parathion <=> Paraoxon. Parathion + [Reduced NADPH---hemoprotein reductase] + Oxygen <=> Paraoxon + [Oxidized NADPH---hemoprotein reductase] + Sulfur + H2O (R05259, EC 1.14.14.1). Catalysed by cytochrome P450 / NADPH-cytochrome P450 reductase: VDAG_07177.
Chloroacetaldehyde <=> Chloroacetic acid. Chloroacetaldehyde + NAD+ + H2O <=> Chloroacetic acid + NADH + H+ (R05286, EC 1.2.1.3). Catalysed by aldehyde dehydrogenase (NAD+): VDAG_01179, VDAG_02013, VDAG_06372, VDAG_07327, VDAG_08802, VDAG_09789.
trans-3-Chloro-2-propene-1-ol <=> trans-3-Chloroallyl aldehyde. trans-3-Chloro-2-propene-1-ol + NAD+ <=> trans-3-Chloroallyl aldehyde + NADH + H+ (R05233, EC 1.1.1.1). Catalysed by S-(hydroxymethyl)glutathione dehydrogenase / alcohol dehydrogenase: VDAG_00207; alcohol dehydrogenase, propanol-preferring: VDAG_03969, VDAG_04693, VDAG_07507, VDAG_08102, VDAG_10528.
trans-3-Chloroallyl aldehyde <=> trans-3-Chloroacrylic acid. trans-3-Chloroallyl aldehyde + H2O <=> trans-3-Chloroacrylic acid + 2 H+ (R05237, EC 1.2.1.3). Catalysed by aldehyde dehydrogenase (NAD+): VDAG_01179, VDAG_02013, VDAG_06372, VDAG_07327, VDAG_08802, VDAG_09789.
cis-3-Chloro-2-propene-1-ol <=> cis-3-Chloroallyl aldehyde. cis-3-Chloro-2-propene-1-ol + NAD+ <=> cis-3-Chloroallyl aldehyde + NADH + H+ (R05234, EC 1.1.1.1). Catalysed by S-(hydroxymethyl)glutathione dehydrogenase / alcohol dehydrogenase: VDAG_00207; alcohol dehydrogenase, propanol-preferring: VDAG_03969, VDAG_04693, VDAG_07507, VDAG_08102, VDAG_10528.
cis-3-Chloroallyl aldehyde <=> cis-3-Chloroacrylic acid. cis-3-Chloroallyl aldehyde + H2O <=> cis-3-Chloroacrylic acid + 2 H+ (R05238, EC 1.2.1.3). Catalysed by aldehyde dehydrogenase (NAD+): VDAG_01179, VDAG_02013, VDAG_06372, VDAG_07327, VDAG_08802, VDAG_09789.
Urea-1-carboxylate <=> CO2. Urea-1-carboxylate + H2O <=> 2 CO2 + 2 Ammonia (R00005, EC 3.5.1.54). Catalysed by urea carboxylase / allophanate hydrolase: VDAG_06924.
1-Hydroxymethylnaphthalene <=> 1-Naphthaldehyde. 1-Hydroxymethylnaphthalene + NAD+ <=> 1-Naphthaldehyde + NADH + H+ (R06917, EC 1.1.1.1). Catalysed by S-(hydroxymethyl)glutathione dehydrogenase / alcohol dehydrogenase: VDAG_00207; alcohol dehydrogenase, propanol-preferring: VDAG_03969, VDAG_04693, VDAG_07507, VDAG_08102, VDAG_10528.
(2-Naphthyl)methanol <=> 2-Naphthaldehyde. (2-Naphthyl)methanol + NAD+ <=> 2-Naphthaldehyde + NADH + H+ (R06927, EC 1.1.1.1). Catalysed by S-(hydroxymethyl)glutathione dehydrogenase / alcohol dehydrogenase: VDAG_00207; alcohol dehydrogenase, propanol-preferring: VDAG_03969, VDAG_04693, VDAG_07507, VDAG_08102, VDAG_10528.
2-Phenylacetamide <=> Phenylacetic acid. 2-Phenylacetamide + H2O <=> Phenylacetic acid + Ammonia (R02540, EC 3.5.1.4). Catalysed by amidase: VDAG_02553, VDAG_03891, VDAG_07646, VDAG_08737, VDAG_09707.
Phenylacetonitrile <=> Phenylacetic acid. Phenylacetonitrile + 2 H2O <=> Phenylacetic acid + Ammonia (R07855, EC 3.5.5.1). Catalysed by nitrilase: VDAG_04839, VDAG_07690, VDAG_10119.
Benzonitrile <=> Benzoate. Benzonitrile + 2 H2O <=> Benzoate + Ammonia (R05591, EC 3.5.5.1). Catalysed by nitrilase: VDAG_04839, VDAG_07690, VDAG_10119.
Benzamide <=> Benzoate. Benzamide + H2O <=> Benzoate + Ammonia (R05590, EC 3.5.1.4). Catalysed by amidase: VDAG_02553, VDAG_03891, VDAG_07646, VDAG_08737, VDAG_09707.
L-Rhamnose <=> L-Rhamnono-1,4-lactone. L-Rhamnose + NADP+ <=> L-Rhamnono-1,4-lactone + NADPH + H+ (R10788, EC 1.1.1.377, 1.1.1.378). Catalysed by L-rhamnose 1-dehydrogenase: VDAG_06700.
L-Rhamnose <=> L-Rhamnono-1,4-lactone. L-Rhamnose + NAD+ <=> L-Rhamnono-1,4-lactone + NADH + H+ (R10995, EC 1.1.1.378). Catalysed by L-rhamnose 1-dehydrogenase: VDAG_06700.

Other genes on the map:
VDAG_01287: alpha-methylacyl-CoA racemase [K01796; EC 5.1.99.4]

This pathway is Microbial metabolism in diverse environments - Verticillium dahliae.
KEGG pathway vda01120

Modules complete in this genome:
Formaldehyde assimilation, xylulose monophosphate pathway (M00344)
Pentose phosphate pathway (Pentose phosphate cycle) (M00004)
Pentose phosphate pathway, oxidative phase, glucose-6P => ribulose-5P (M00006)
Pentose phosphate pathway, non-oxidative phase, fructose-6P => ribose-5P (M00007)
Assimilatory sulfate reduction, sulfate => H2S (M00176)
Galacturonate degradation, fungi, galacturonate => glycerol (M00630)
Assimilatory nitrate reduction, nitrate => ammonia (M00531)
